One subsystem of E. coli iJR904 (bioasp/meneco-pp), a genome-scale metabolic model of an organism or community that the file does not name: 146 reactions.
The model file names no subsystems; reactions are grouped by the subsystem or pathway that their identifiers have in BiGG, VMH, KEGG or MetaCyc, so a group may be only a fragment of its pathway.

reaction | equation | compartment | EC | gene rule | PMID
(R)-Propane-1,2-diol transport via diffusion (extracellular to periplasm) | (R)-Propane-1,2-diol [extraorganism] <=> (R)-Propane-1,2-diol [periplasm] | several | - | - | -
(S)-Propane-1,2-diol transport via diffusion (extracellular to periplasm) | (S)-Propane-1,2-diol [extraorganism] <=> (S)-Propane-1,2-diol [periplasm] | several | - | - | -
23cUMP transport via diffusion (extracellular to periplasm) | 2',3'-Cyclic UMP [extraorganism] <=> 2',3'-Cyclic UMP [periplasm] | several | - | - | -
Meso-2,6-Diaminoheptanedioate transport via diffusion (extracellular to periplasm) | Meso-2,6-Diaminoheptanedioate [extraorganism] <=> Meso-2,6-Diaminoheptanedioate [periplasm] | several | - | - | -
3CMP transport via diffusion (extracellular to periplasm) | 3 CMP C9H12N3O8P [extraorganism] <=> 3 CMP C9H12N3O8P [periplasm] | several | - | - | -
3GMP transport via diffusion (extracellular to periplasm) | Guanosine 3 phosphate C10H12N5O8P [extraorganism] <=> Guanosine 3 phosphate C10H12N5O8P [periplasm] | several | - | - | -
LalaDgluMdap (tripeptide) transport via diffusion (extracellular to periplasm) | L-alanine-D-glutamate-meso-2,6-diaminoheptanedioate [extraorganism] <=> L-alanine-D-glutamate-meso-2,6-diaminoheptanedioate [periplasm] | several | - | - | -
4-hydroxyphenylacetaldehyde transport via diffusion (extracellular to periplasm) | 4-Hydroxyphenylacetaldehyde [extraorganism] <=> 4-Hydroxyphenylacetaldehyde [periplasm] | several | - | - | -
LalaDgluMdapDala (pentapeptide) transport via diffusion (extracellular to periplasm) | L-alanine-D-glutamate-meso-2,6-diaminoheptanedioate-D-alanine [extraorganism] <=> L-alanine-D-glutamate-meso-2,6-diaminoheptanedioate-D-alanine [periplasm] | several | - | - | -
5-Dehydro-D-gluconate transport via diffusion (extracellular to periplasm) | 5-Dehydro-D-gluconate [extraorganism] <=> 5-Dehydro-D-gluconate [periplasm] | several | - | - | -
5-Methylthio-D-ribose transport via proton diffusion (extracellular to periplasm) | 5-Methylthio-D-ribose [extraorganism] <=> 5-Methylthio-D-ribose [periplasm] | several | - | - | -
4-aminobutyrate transport via diffusion (extracellular to periplasm) | 4-Aminobutanoate [extraorganism] <=> 4-Aminobutanoate [periplasm] | several | - | - | -
Acetoacetate transport via diffusion (extracellular to periplasm) | Acetoacetate [extraorganism] <=> Acetoacetate [periplasm] | several | - | - | -
Acetaldehyde transport via diffusion (extracellular to periplasm) | Acetaldehyde [extraorganism] <=> Acetaldehyde [periplasm] | several | - | - | -
N-acetyl-D-galactosamine 1-phosphate transport via diffusion (extracellular to periplasm) | N-Acetyl-D-galactosamine 1-phosphate [extraorganism] <=> N-Acetyl-D-galactosamine 1-phosphate [periplasm] | several | - | - | -
N-acetyl-D-galactosamine transport via diffusion (extracellular to periplasm) | N-Acetyl-D-galactosamine [extraorganism] <=> N-Acetyl-D-galactosamine [periplasm] | several | - | - | -
N-acetyl-D-mannosamine transport via diffusion (extracellular to periplasm) | N-Acetyl-D-mannosamine [extraorganism] <=> N-Acetyl-D-mannosamine [periplasm] | several | - | - | -
N-acetylmuramate transport via diffusion (extracellular to periplasm) | N-Acetylmuramate [extraorganism] => N-Acetylmuramate [periplasm] | several | - | - | -
O-Acetyl-L-serine transport via diffusion (extracellular to periplasm) | O-Acetyl-L-serine [extraorganism] <=> O-Acetyl-L-serine [periplasm] | several | - | - | -
Acetate transport via diffusion (extracellular to periplasm) | Acetate [extraorganism] <=> Acetate [periplasm] | several | - | - | -
Adenine transport via diffusion (extracellular to periplasm) | Adenine [extraorganism] <=> Adenine [periplasm] | several | - | - | -
Alpha-ketoglutarate transport via diffusion (extracellular to periplasm) | 2-Oxoglutarate [extraorganism] <=> 2-Oxoglutarate [periplasm] | several | - | - | -
L-alanine transport via diffusion (extracellular to periplasm) | ala-L [extraorganism] <=> ala-L [periplasm] | several | - | - | -
AMP transport via diffusion (extracellular to periplasm) | AMP C10H12N5O7P [extraorganism] <=> AMP C10H12N5O7P [periplasm] | several | - | - | -
Arbutin transport via diffusion (extracellular to periplasm) | Arbutin C12H16O7 [extraorganism] => Arbutin C12H16O7 [periplasm] | several | - | - | -
L-arabinose transport via diffusion (extracellular to periplasm) | arab-L [extraorganism] <=> arab-L [periplasm] | several | - | - | -
L-arginine transport via diffusion (extracellular to periplasm) | arg-L [extraorganism] <=> arg-L [periplasm] | several | - | - | -
L-ascorbate transport via diffusion (extracellular to periplasm) | ascb-L [extraorganism] <=> ascb-L [periplasm] | several | - | - | -
L-asparagine transport via diffusion (extracellular to periplasm) | asn-L [extraorganism] <=> asn-L [periplasm] | several | - | - | -
Arsenite transport via diffusion (extracellular to periplasm) | Arsenite [extraorganism] <=> Arsenite [periplasm] | several | - | - | -
Beta-alanine transport via diffusion (extracellular to periplasm) | ala-B [extraorganism] <=> ala-B [periplasm] | several | - | - | -
Biotin transport via diffusion (extracellular to periplasm) | Biotin [extraorganism] <=> Biotin [periplasm] | several | - | - | -
Cadmium (Cd+2) transport via diffusion (extracellular to periplasm) | Cadmium [extraorganism] <=> Cadmium [periplasm] | several | - | - | -
L-Cysteinylglycine transport via diffusion (extracellular to periplasm) | Cys Gly C5H10N2O3S [extraorganism] <=> Cys Gly C5H10N2O3S [periplasm] | several | - | - | -
Choline transport via diffusion (extracellular to periplasm) | Choline C5H14NO [extraorganism] <=> Choline C5H14NO [periplasm] | several | - | - | -
Chitobiose transport via diffusion (extracellular to periplasm) | N,N'-diacetylchitobiose [extraorganism] <=> N,N'-diacetylchitobiose [periplasm] | several | - | - | -
Chloride (Cl-1) transport via diffusion (extracellular to periplasm) | Chloride [extraorganism] <=> Chloride [periplasm] | several | - | - | -
CMP transport via diffusion (extracellular to periplasm) | CMP C9H12N3O8P [extraorganism] <=> CMP C9H12N3O8P [periplasm] | several | - | - | -
Cobalt (Co+2) transport via diffusion (extracellular to periplasm) | Co2+ [extraorganism] <=> Co2+ [periplasm] | several | - | - | -
D-carnitine transport via diffusion (extracellular to periplasm) | crn-D [extraorganism] <=> crn-D [periplasm] | several | - | - | -
Copper (Cu+2) transport via diffusion (extracellular to periplasm) | Copper [extraorganism] <=> Copper [periplasm] | several | - | - | -
D-cysteine transport via diffusion (extracellular to periplasm) | cys-D [extraorganism] <=> cys-D [periplasm] | several | - | - | -
Cytidine transport via diffusion (extracellular to periplasm) | Cytidine [extraorganism] <=> Cytidine [periplasm] | several | - | - | -
D-Alanine transport via diffusion (extracellular to periplasm) | ala-D [extraorganism] <=> ala-D [periplasm] | several | - | - | -
DAMP transport via diffusion (extracellular to periplasm) | DAMP C10H12N5O6P [extraorganism] <=> DAMP C10H12N5O6P [periplasm] | several | - | - | -
2-dehydro-3-deoxy-D-gluconate transport via diffusion (extracellular to periplasm) | 2-Dehydro-3-deoxy-D-gluconate [extraorganism] <=> 2-Dehydro-3-deoxy-D-gluconate [periplasm] | several | - | - | -
DGMP transport via diffusion (extracellular to periplasm) | DGMP C10H12N5O7P [extraorganism] <=> DGMP C10H12N5O7P [periplasm] | several | - | - | -
Deoxyinosine transport via diffusion (extracellular to periplasm) | Deoxyinosine [extraorganism] <=> Deoxyinosine [periplasm] | several | - | - | -
Dimethyl sulfoxide transport via diffusion (extracellular to periplasm) | Dimethyl sulfoxide [extraorganism] <=> Dimethyl sulfoxide [periplasm] | several | - | - | -
Dimethyl sulfide transport via diffusion (extracellular to periplasm) | Dimethyl sulfide [extraorganism] <=> Dimethyl sulfide [periplasm] | several | - | - | -
Dopamine transport via diffusion (extracellular to periplasm) | Dopamine [extraorganism] <=> Dopamine [periplasm] | several | - | - | -
D-serine transport via diffusion (extracellular to periplasm) | ser-D [extraorganism] <=> ser-D [periplasm] | several | - | - | -
Ethanolamine transport via diffusion (extracellular) | Ethanolamine [extraorganism] <=> Ethanolamine [periplasm] | several | - | - | -
Ethanesulfonate transport via diffusion (extracellular to periplasm) | Ethanesulfonate [extraorganism] <=> Ethanesulfonate [periplasm] | several | - | - | -
Fructose 6-phosphate transport via diffusion (extracellular to periplasm) | D-Fructose 6-phosphate [extraorganism] <=> D-Fructose 6-phosphate [periplasm] | several | - | - | -
Formaldehyde transport via diffusion (extracellular to periplasm) | Formaldehyde [extraorganism] <=> Formaldehyde [periplasm] | several | - | - | -
Iron (II) transport via diffusion (extracellular to periplasm) | Fe2+ [extraorganism] <=> Fe2+ [periplasm] | several | - | - | -
Formate transport via diffusion (extracellular to periplasm) | Formate [extraorganism] <=> Formate [periplasm] | several | - | - | -
D-fructuronate transport via diffusion (extracellular) | D-Fructuronate [extraorganism] <=> D-Fructuronate [periplasm] | several | - | - | -
D-glucose 1-phosphate transport via diffusion | D-Glucose 1-phosphate [extraorganism] <=> D-Glucose 1-phosphate [periplasm] | several | - | - | -
Glycero-3-phosphocholine transport via diffusion (extracellular to periplasm) | Sn-Glycero-3-phosphocholine [extraorganism] <=> Sn-Glycero-3-phosphocholine [periplasm] | several | - | - | -
Glycero-3-phosphoethanolamine transport via diffusion (extracellular to periplasm) | Sn-Glycero-3-phosphoethanolamine [extraorganism] <=> Sn-Glycero-3-phosphoethanolamine [periplasm] | several | - | - | -
Glycerophoglycerol transport via diffusion (extracellular to periplasm) | Glycerophosphoglycerol [extraorganism] <=> Glycerophosphoglycerol [periplasm] | several | - | - | -
Glycerophosphserine transport via diffusion (extracellular to periplasm) | Glycerophosphoserine [extraorganism] <=> Glycerophosphoserine [periplasm] | several | - | - | -
Beta D-galactose transport via diffusion (extracellular to periplasm) | gal-bD [extraorganism] <=> gal-bD [periplasm] | several | - | - | -
L-galactonate transport via diffusion (extracellular to periplasm) | galctn-L [extraorganism] <=> galctn-L [periplasm] | several | - | - | -
D-galactonate transport via diffusion (extracellular to periplasm) | galctn-D [extraorganism] <=> galctn-D [periplasm] | several | - | - | -
D-galactarte transport via diffusion (extracellular to periplasm) | galct-D [extraorganism] <=> galct-D [periplasm] | several | - | - | -
Gamma-butyrobetaine transport via diffusion (extracellular to periplasm) | Gamma-butyrobetaine [extraorganism] <=> Gamma-butyrobetaine [periplasm] | several | - | - | -
GDP transport via diffusion (extracellular to periplasm) | GDP C10H12N5O11P2 [extraorganism] <=> GDP C10H12N5O11P2 [periplasm] | several | - | - | -
D-gluconate transport via diffusion (extracellular to periplasm) | D-Gluconate [extraorganism] <=> D-Gluconate [periplasm] | several | - | - | -
D-glucuronate 1-phosphate transport via diffusion (extracellular to periplasm) | D-Glucuronate 1-phosphate [extraorganism] <=> D-Glucuronate 1-phosphate [periplasm] | several | - | - | -
D-glucuronat transport via diffusion (extracellular to periplasm) | D-Glucuronate [extraorganism] <=> D-Glucuronate [periplasm] | several | - | - | -
Glucose transport via diffusion (extracellular to periplasm) | glc-D [extraorganism] <=> glc-D [periplasm] | several | - | - | -
Glyceraldehyde transport via diffusion (extracellular to periplasm) | D-Glyceraldehyde [extraorganism] <=> D-Glyceraldehyde [periplasm] | several | - | - | -
D-glycerate transport via diffusion (extracellular to periplasm) | (R)-Glycerate [extraorganism] <=> (R)-Glycerate [periplasm] | several | - | - | -
Glycolate transport via diffusion (extracellular to periplasm) | Glycolate C2H3O3 [extraorganism] <=> Glycolate C2H3O3 [periplasm] | several | - | - | -
Glycerol transport via diffusion (extracellular to periplasm) | Glycerol [extraorganism] <=> Glycerol [periplasm] | several | - | - | -
GMP transport via diffusion (extracellular to periplasm) | GMP C10H12N5O8P [extraorganism] <=> GMP C10H12N5O8P [periplasm] | several | - | - | -
Glutathione transport via diffusion (extracellular to periplasm) | Reduced glutathione [extraorganism] <=> Reduced glutathione [periplasm] | several | - | - | -
Hydrogen peroxide transport via diffusion (external) | Hydrogen peroxide [extraorganism] <=> Hydrogen peroxide [periplasm] | several | - | - | -
H2O transport via diffusion (extracellular to periplasm) | H2O [extraorganism] <=> H2O [periplasm] | several | - | - | -
3-hydroxycinnamic acid transport via diffusion (extracellular to periplasm) | 3-hydroxycinnamic acid [extraorganism] <=> 3-hydroxycinnamic acid [periplasm] | several | - | - | -
Mercury (Hg+2) transport via diffusion (extracellular to periplasm) | Mercury charged 2 Hg [extraorganism] <=> Mercury charged 2 Hg [periplasm] | several | - | - | -
Hexanoate transport via diffusion (extracellular to periplasm) | Hexanoate (n-C6:0) [extraorganism] <=> Hexanoate (n-C6:0) [periplasm] | several | - | - | -
Hypoxanthine transport via diffusion (extracellular to periplasm) | Hypoxanthine [extraorganism] <=> Hypoxanthine [periplasm] | several | - | - | -
L-idonate transport via diffusion (extracellular to periplasm) | idon-L [extraorganism] <=> idon-L [periplasm] | several | - | - | -
L-isoleucine transport via diffusion (extracellular to periplasm) | ile-L [extraorganism] <=> ile-L [periplasm] | several | - | - | -
Inositol transport via diffusion (extracellular to periplasm) | Myo-Inositol [extraorganism] <=> Myo-Inositol [periplasm] | several | - | - | -
Isethionate transport via diffusion (extracellular to periplasm) | Isethionic acid [extraorganism] <=> Isethionic acid [periplasm] | several | - | - | -
D-Malate transport via diffusion (extracellular to periplasm) | mal-D [extraorganism] <=> mal-D [periplasm] | several | - | - | -
Malate transport via diffusion (extracellular to periplasm) | mal-L [extraorganism] <=> mal-L [periplasm] | several | - | - | -
Mannose 6-phosphate transport via diffusion (extracellular to periplasm) | D-Mannose 6-phosphate [extraorganism] <=> D-Mannose 6-phosphate [periplasm] | several | - | - | -
D-mannose transport via diffusion (extracellular to periplasm) | D-Mannose [extraorganism] <=> D-Mannose [periplasm] | several | - | - | -
Melibiose transport via diffusion (extracellular to periplasm) | Melibiose C12H22O11 [extraorganism] <=> Melibiose C12H22O11 [periplasm] | several | - | - | -
D-methionine transport via diffusion (extracellular to periplasm) | met-D [extraorganism] <=> met-D [periplasm] | several | - | - | -
L-methionine S-oxide diffusion (extracellular) | metsox-S-L [extraorganism] <=> metsox-S-L [periplasm] | several | - | - | -
L-methionine transport via diffusion (extracellular to periplasm) | met-L [extraorganism] <=> met-L [periplasm] | several | - | - | -
Minocycline transport via diffusion (extracellular to periplasm) | Minocycline [extraorganism] <=> Minocycline [periplasm] | several | - | - | -
S-methyl-L-methionine transport via diffusion (extracellular to periplasm) | S-Methyl-L-methionine [extraorganism] <=> S-Methyl-L-methionine [periplasm] | several | - | - | -
Mannitol transport via diffusion (extracellular to periplasm) | D-Mannitol [extraorganism] <=> D-Mannitol [periplasm] | several | - | - | -
Manganese (Mn+2) transport via diffusion (extracellular to periplasm) | Manganese [extraorganism] <=> Manganese [periplasm] | several | - | - | -
Nicotinic acid transport via diffusion (extracellular to periplasm) | Nicotinate [extraorganism] <=> Nicotinate [periplasm] | several | - | - | -
Ammonia transport via diffusion (extracellular to periplasm) | Ammonium [extraorganism] <=> Ammonium [periplasm] | several | - | - | -
Nickel transport via diffusion (extracellular to periplasm) | Nickel [extraorganism] <=> Nickel [periplasm] | several | - | - | -
Nitrite transport via diffusion (extracellular to periplasm) | Nitrite [extraorganism] <=> Nitrite [periplasm] | several | - | - | -
Nitric oxide transport via diffusion (extracellular to periplasm) | Nitric oxide [extraorganism] <=> Nitric oxide [periplasm] | several | - | - | -
Orotate transport via diffusion (extracellular to periplasm) | Orotate C5H3N2O4 [extraorganism] <=> Orotate C5H3N2O4 [periplasm] | several | - | - | -
Phenethylamine transport via diffusion (extracellular to periplasm) | Phenethylamine [extraorganism] <=> Phenethylamine [periplasm] | several | - | - | -
Phosphate transport via diffusion (extracellular to periplasm) | Phosphate [extraorganism] <=> Phosphate [periplasm] | several | - | - | -
Phosphonate transport via diffusion (extracellular to periplasm) | Phosphonate [extraorganism] <=> Phosphonate [periplasm] | several | - | - | -
L-Prolinylglycine transport via diffusion (extracellular to periplasm) | L-Prolinylglycine [extraorganism] <=> L-Prolinylglycine [periplasm] | several | - | - | -
Phospho-L-serine transport via diffusion (extracellular to periplasm) | pser-L [extraorganism] <=> pser-L [periplasm] | several | - | - | -
Putrescine transport via diffusion (extracellular to periplasm) | Putrescine [extraorganism] <=> Putrescine [periplasm] | several | - | - | -
Pyridoxamine transport via diffusion (extracellular) | Pyridoxamine [extraorganism] <=> Pyridoxamine [periplasm] | several | - | - | -
Pyridoxine transport via diffusion (extracellular) | Pyridoxine [extraorganism] <=> Pyridoxine [periplasm] | several | - | - | -
Pyridoxal transport via diffusion (extracellular) | Pyridoxal [extraorganism] <=> Pyridoxal [periplasm] | several | - | - | -
Pyruvate transport via diffusion (extracellular to periplasm) | Pyruvate [extraorganism] <=> Pyruvate [periplasm] | several | - | - | -
Ribose 5-phosphate transport via diffusion (extracellular to periplasm) | Alpha-D-Ribose 5-phosphate [extraorganism] <=> Alpha-D-Ribose 5-phosphate [periplasm] | several | - | - | -
L-rhamnose transport via diffusion (extracellular to periplasm) | L-Rhamnose [extraorganism] <=> L-Rhamnose [periplasm] | several | - | - | -
D-sorbitol transport via diffusion (extracellular to periplasm) | sbt-D [extraorganism] <=> sbt-D [periplasm] | several | - | - | -
Selenate transport via diffusion (extracellular to periplasm) | Selenate [extraorganism] <=> Selenate [periplasm] | several | - | - | -
L-serine transport via diffusion (extracellular to periplasm) | ser-L [extraorganism] <=> ser-L [periplasm] | several | - | - | -
Sulfite transport via diffusion (extracellular to periplasm) | Sulfite [extraorganism] <=> Sulfite [periplasm] | several | - | - | -
Sulfate transport via diffusion (extracellular to periplasm) | Sulfate [extraorganism] <=> Sulfate [periplasm] | several | - | - | -
Spermidine transport via diffusion (extracellular to periplasm) | Spermidine [extraorganism] <=> Spermidine [periplasm] | several | - | - | -
Sucrose transport transport via diffusion (extracellular to periplasm) | Sucrose C12H22O11 [extraorganism] <=> Sucrose C12H22O11 [periplasm] | several | - | - | -
Sulfoaceate transport via diffusion (extracellular to periplasm) | Sulfoacetate [extraorganism] <=> Sulfoacetate [periplasm] | several | - | - | -
Thiocyanate transport via diffusion (extracellular to periplasm) | Thiocyanate [extraorganism] <=> Thiocyanate [periplasm] | several | - | - | -
Phospho-L-threonine transport via diffusion (extracellular to periplasm) | L-Threonine O-3-phosphate [extraorganism] <=> L-Threonine O-3-phosphate [periplasm] | several | - | - | -
Thymine transport via diffusion (extracellular to periplasm) | Thymine C5H6N2O2 [extraorganism] <=> Thymine C5H6N2O2 [periplasm] | several | - | - | -
Trimethylamine N-oxide transport via diffusion (extracellular to periplasm) | Trimethylamine N-oxide [extraorganism] <=> Trimethylamine N-oxide [periplasm] | several | - | - | -
Trimethylamine transport via diffusion (extracellular to periplasm) | Trimethylamine [extraorganism] <=> Trimethylamine [periplasm] | several | - | - | -
Trehalose transport via diffusion (extracellular to periplasm) | Trehalose [extraorganism] <=> Trehalose [periplasm] | several | - | - | -
L-tryptophan transport via diffusion (extracellular to periplasm) | trp-L [extraorganism] <=> trp-L [periplasm] | several | - | - | -
Thiosulfate transport via diffusion (extracellular to periplasm) | Thiosulfate [extraorganism] <=> Thiosulfate [periplasm] | several | - | - | -
Tetracycline transport via diffusion (extracellular to periplasm) | Tetracycline [extraorganism] <=> Tetracycline [periplasm] | several | - | - | -
L-tyrosine transport via diffusion (extracellular to periplasm) | tyr-L [extraorganism] <=> tyr-L [periplasm] | several | - | - | -
UDP-N-acetyl-D-glucosamine transport via diffusion (extracellular to periplasm) | UDP-N-acetyl-D-glucosamine [extraorganism] <=> UDP-N-acetyl-D-glucosamine [periplasm] | several | - | - | -
UDP-N-acetyl-D-galactosamine transport via diffusion (extracellular to periplasm) | UDP-N-acetyl-D-galactosamine [extraorganism] <=> UDP-N-acetyl-D-galactosamine [periplasm] | several | - | - | -
Uracil transport via diffusion (extracellular to periplasm) | Uracil [extraorganism] <=> Uracil [periplasm] | several | - | - | -
Urea transport via diffusion (extracellular to periplasm) | Urea CH4N2O [extraorganism] <=> Urea CH4N2O [periplasm] | several | - | - | -
L-valine transport via diffusion (extracellular to periplasm) | val-L [extraorganism] <=> val-L [periplasm] | several | - | - | -
L-xylulose transport via diffusion (extracellular to periplasm) | xylu-L [extraorganism] <=> xylu-L [periplasm] | several | - | - | -
D-xylose transport via diffusion (extracellular to periplasm) | xyl-D [extraorganism] <=> xyl-D [periplasm] | several | - | - | -
Zinc (Zn+2) transport via diffusion (extracellular to periplasm) | Zinc [extraorganism] <=> Zinc [periplasm] | several | - | - | -

Subsystem: Transport, Outer Membrane Porin